Pathway: 2-Oxocarboxylic acid metabolism - Caballeronia sp. NK8
KEGG pathway cabk01210
Organism: Caballeronia sp. NK8 (Prokaryotes > Bacteria > Betaproteobacteria > Caballeronia)
Genes are placed on KEGG's reference pathway by orthology. The organism may not use every step.
Class: Pathway map

2-Oxocarboxylic acids, also called 2-oxo acids and alpha-keto acids, are the most elementary set of metabolites that includes pyruvate (2-oxopropanoate), 2-oxobutanoate, oxaloacetate (2-oxosuccinate) and 2-oxoglutarate. This diagram illustrates the architecture of chain extension and modification reaction modules for 2-oxocarboxylic acids. The chain extension module RM001 is a tricarboxylic pathway where acetyl-CoA derived carbon is used to extend the chain length by one. The chain modification modules RM002 (including RM032) and RM033, together with a reductive amination step (RC00006 or RC00036), generate basic and branched-chain amino acids, respectively. The modification module RM030 is used in the biosynthesis of glucosinolates, a class of plant secondary metabolites, for conversion to oxime followed by addition of thio-glucose moiety. Furthermore, the chain extension from 2-oxoadipate to 2-oxosuberate is followed by coenzyme B biosynthesis in methonogenic archaea.

Valine/isoleucine biosynthesis, pyruvate => valine / 2-oxobutanoate => isoleucine (module M00019, complete in this genome):
Step 1: Pyruvate => (S)-2-Acetolactate. (S)-2-Acetolactate + CO2 <=> 2 Pyruvate (R00226, EC 2.2.1.6). Catalysed by acetolactate synthase I/II/III large subunit: NK8_18500, NK8_27560, NK8_43410, NK8_45260, NK8_45340, ilvB (NK8_65450), NK8_72770, NK8_77010, NK8_82040, NK8_82190; acetolactate synthase I/III small subunit: ilvN (NK8_18490).
Step 2: (S)-2-Acetolactate <=> 3-Hydroxy-3-methyl-2-oxobutanoic acid (R05071, EC 1.1.1.86). Catalysed by ketol-acid reductoisomerase: ilvC (NK8_18480).
Step 3: 3-Hydroxy-3-methyl-2-oxobutanoic acid => (R)-2,3-Dihydroxy-3-methylbutanoate. (R)-2,3-Dihydroxy-3-methylbutanoate + NADP+ <=> 3-Hydroxy-3-methyl-2-oxobutanoic acid + NADPH + H+ (R04440, EC 1.1.1.86). Catalysed by ketol-acid reductoisomerase: ilvC.
Alternative to steps 2-3: (S)-2-Acetolactate => (R)-2,3-Dihydroxy-3-methylbutanoate. (R)-2,3-Dihydroxy-3-methylbutanoate + NADP+ <=> (S)-2-Acetolactate + NADPH + H+ (R04439, EC 1.1.1.86). Catalysed by ketol-acid reductoisomerase: ilvC.
Step 4: (R)-2,3-Dihydroxy-3-methylbutanoate => 3-Methyl-2-oxobutanoic acid. (R)-2,3-Dihydroxy-3-methylbutanoate <=> 3-Methyl-2-oxobutanoic acid + H2O (R04441, EC 4.2.1.9). Catalysed by dihydroxy-acid dehydratase: ilvD (NK8_06570), ilvD (NK8_77420).
Step 5: 3-Methyl-2-oxobutanoic acid <=> L-Valine. L-Valine + 2-Oxoglutarate <=> 3-Methyl-2-oxobutanoic acid + L-Glutamate (R01214, EC 2.6.1.42). Catalysed by branched-chain amino acid aminotransferase: NK8_05290, NK8_57330.
Step 6: New starting compound: 2-Oxobutanoate => (S)-2-Aceto-2-hydroxybutanoate. Pyruvate + 2-Oxobutanoate <=> (S)-2-Aceto-2-hydroxybutanoate + CO2 (R08648, EC 2.2.1.6). Catalysed by acetolactate synthase I/II/III large subunit: NK8_18500, NK8_27560, NK8_43410, NK8_45260, NK8_45340, ilvB, NK8_72770, NK8_77010, NK8_82040, NK8_82190; acetolactate synthase I/III small subunit: ilvN.
Step 7: (S)-2-Aceto-2-hydroxybutanoate <=> (R)-3-Hydroxy-3-methyl-2-oxopentanoate (R05069, EC 1.1.1.86). Catalysed by ketol-acid reductoisomerase: ilvC.
Step 8: (R)-3-Hydroxy-3-methyl-2-oxopentanoate => (R)-2,3-Dihydroxy-3-methylpentanoate. (R)-2,3-Dihydroxy-3-methylpentanoate + NADP+ <=> (R)-3-Hydroxy-3-methyl-2-oxopentanoate + NADPH + H+ (R05068, EC 1.1.1.86). Catalysed by ketol-acid reductoisomerase: ilvC.
Step 9: (R)-2,3-Dihydroxy-3-methylpentanoate => (S)-3-Methyl-2-oxopentanoic acid. (R)-2,3-Dihydroxy-3-methylpentanoate <=> (S)-3-Methyl-2-oxopentanoic acid + H2O (R05070, EC 4.2.1.9). Catalysed by dihydroxy-acid dehydratase: ilvD.
Step 10: (S)-3-Methyl-2-oxopentanoic acid <=> L-Isoleucine. L-Isoleucine + 2-Oxoglutarate <=> (S)-3-Methyl-2-oxopentanoic acid + L-Glutamate (R02199, EC 2.6.1.42). Catalysed by branched-chain amino acid aminotransferase: NK8_05290, NK8_57330.

Citrate cycle, first carbon oxidation, oxaloacetate => 2-oxoglutarate (module M00010, complete in this genome):
Step 1: Oxaloacetate + Acetyl-CoA => Citrate. Citrate + CoA <=> Acetyl-CoA + H2O + Oxaloacetate (R00351, EC 2.3.3.1, 2.3.3.5). Catalysed by citrate synthase: gltA (NK8_30480), NK8_32360, NK8_68320, NK8_83790; 2-methylcitrate synthase: prpC (NK8_30390), prpC (NK8_79460).
Step 2: Citrate => Isocitrate. Citrate <=> cis-Aconitate + H2O (R01325, EC 4.2.1.3). Catalysed by aconitate hydratase: acnA (NK8_30360); aconitate hydratase 2 / 2-methylisocitrate dehydratase: acnB (NK8_49160). Then: Isocitrate <=> cis-Aconitate + H2O (R01900, EC 4.2.1.3). Catalysed by aconitate hydratase: acnA; aconitate hydratase 2 / 2-methylisocitrate dehydratase: acnB. Alternatively: Citrate <=> Isocitrate (R01324, EC 4.2.1.3). Catalysed by aconitate hydratase: acnA; aconitate hydratase 2 / 2-methylisocitrate dehydratase: acnB.
Step 3: Isocitrate => 2-Oxoglutarate. Isocitrate + NADP+ <=> Oxalosuccinate + NADPH + H+ (R01899, EC 1.1.1.42). Catalysed by isocitrate dehydrogenase: icd (NK8_06040), NK8_42060. Then: Oxalosuccinate <=> 2-Oxoglutarate + CO2 (R00268, EC 1.1.1.42). Catalysed by isocitrate dehydrogenase: icd, NK8_42060. Alternatively: Isocitrate + NADP+ <=> 2-Oxoglutarate + CO2 + NADPH + H+ (R00267, EC 1.1.1.42). Catalysed by isocitrate dehydrogenase: icd, NK8_42060.

Ornithine biosynthesis, glutamate => ornithine (module M00028, complete in this genome):
Step 1: L-Glutamate => N-Acetyl-L-glutamate. Acetyl-CoA + L-Glutamate <=> CoA + N-Acetyl-L-glutamate (R00259, EC 2.3.1.1). Catalysed by glutamate N-acetyltransferase / amino-acid N-acetyltransferase: argJ (NK8_24020); amino-acid N-acetyltransferase: argA (NK8_09590).
Step 2: N-Acetyl-L-glutamate => N-Acetyl-L-glutamate 5-phosphate. ATP + N-Acetyl-L-glutamate <=> ADP + N-Acetyl-L-glutamate 5-phosphate (R02649, EC 2.7.2.8). Catalysed by acetylglutamate kinase: argB (NK8_00520).
Step 3: N-Acetyl-L-glutamate 5-phosphate => N-Acetyl-L-glutamate 5-semialdehyde. N-Acetyl-L-glutamate 5-semialdehyde + Orthophosphate + NADP+ <=> N-Acetyl-L-glutamate 5-phosphate + NADPH + H+ (R03443, EC 1.2.1.38). Catalysed by N-acetyl-gamma-glutamyl-phosphate reductase: argC (NK8_26270), argC (NK8_66550).
Step 4: N-Acetyl-L-glutamate 5-semialdehyde => N-Acetylornithine. N-Acetylornithine + 2-Oxoglutarate <=> N-Acetyl-L-glutamate 5-semialdehyde + L-Glutamate (R02283, EC 2.6.1.11). Catalysed by acetylornithine/N-succinyldiaminopimelate aminotransferase: NK8_06320.
Step 5: N-Acetylornithine => L-Ornithine. N-Acetylornithine + H2O <=> Acetate + L-Ornithine (R00669, EC 3.5.1.16). Catalysed by acetylornithine deacetylase: argE (NK8_13740), argE (NK8_81260). Alternatively: N-Acetylornithine + L-Glutamate <=> L-Ornithine + N-Acetyl-L-glutamate (R02282, EC 2.3.1.35). Catalysed by glutamate N-acetyltransferase / amino-acid N-acetyltransferase: argJ.

Leucine biosynthesis, 2-oxoisovalerate => 2-oxoisocaproate (module M00432, complete in this genome):
Step 1: 3-Methyl-2-oxobutanoic acid + Acetyl-CoA => alpha-Isopropylmalate. alpha-Isopropylmalate + CoA <=> Acetyl-CoA + 3-Methyl-2-oxobutanoic acid + H2O (R01213, EC 2.3.3.13). Catalysed by 2-isopropylmalate synthase: leuA (NK8_02230), NK8_17790, NK8_57340.
Step 2: alpha-Isopropylmalate => (2R,3S)-3-Isopropylmalate. alpha-Isopropylmalate <=> 2-Isopropylmaleate + H2O (R03968, EC 4.2.1.33). Catalysed by 3-isopropylmalate/(R)-2-methylmalate dehydratase large subunit: leuC (NK8_30510), leuC (NK8_49620), NK8_55670, leuC (NK8_56260), leuC (NK8_75930); 3-isopropylmalate/(R)-2-methylmalate dehydratase small subunit: leuD (NK8_30520), leuD (NK8_49630), leuD (NK8_56270), NK8_69570, leuD (NK8_75940). Then: (2R,3S)-3-Isopropylmalate <=> 2-Isopropylmaleate + H2O (R04001, EC 4.2.1.33). Catalysed by 3-isopropylmalate/(R)-2-methylmalate dehydratase large subunit: leuC, NK8_55670; 3-isopropylmalate/(R)-2-methylmalate dehydratase small subunit: leuD, NK8_69570.
Step 3: (2R,3S)-3-Isopropylmalate => 4-Methyl-2-oxopentanoate. (2R,3S)-3-Isopropylmalate + NAD+ <=> (2S)-2-Isopropyl-3-oxosuccinate + NADH + H+ (R04426, EC 1.1.1.85). Catalysed by 3-isopropylmalate dehydrogenase: leuB (NK8_30530), leuB (NK8_75950). Then: 4-Methyl-2-oxopentanoate + CO2 <=> (2S)-2-Isopropyl-3-oxosuccinate (R01652). Non-enzymatic.

Isoleucine biosynthesis, pyruvate => 2-oxobutanoate (module M00535, partly present):
Step 1: Pyruvate => (R)-2-Methylmalate. Reaction R07399. No gene is listed for this step.
Step 2: (R)-2-Methylmalate => 2-Methylmaleate. (R)-2-Methylmalate <=> 2-Methylmaleate + H2O (R03896, EC 4.2.1.35). Catalysed by 3-isopropylmalate/(R)-2-methylmalate dehydratase large subunit: leuC, NK8_55670; 3-isopropylmalate/(R)-2-methylmalate dehydratase small subunit: leuD, NK8_69570.
Step 3: 2-Methylmaleate => D-erythro-3-Methylmalate. 2-Methylmaleate + H2O <=> D-erythro-3-Methylmalate (R03898, EC 4.2.1.35). Catalysed by 3-isopropylmalate/(R)-2-methylmalate dehydratase large subunit: leuC, NK8_55670; 3-isopropylmalate/(R)-2-methylmalate dehydratase small subunit: leuD, NK8_69570.
Step 4: D-erythro-3-Methylmalate => 2-Oxobutanoate. 2-Oxobutanoate + CO2 + NADH + H+ <=> D-erythro-3-Methylmalate + NAD+ (R00994, EC 1.1.1.85). Catalysed by 3-isopropylmalate dehydrogenase: leuB.

Further reactions:
L-Aspartate => 4-Phospho-L-aspartate. ATP + L-Aspartate <=> ADP + 4-Phospho-L-aspartate (R00480, EC 2.7.2.4). Catalysed by aspartate kinase: NK8_18000.
4-Phospho-L-aspartate => L-Aspartate 4-semialdehyde. L-Aspartate 4-semialdehyde + Orthophosphate + NADP+ <=> 4-Phospho-L-aspartate + NADPH + H+ (R02291, EC 1.2.1.11). Catalysed by aspartate-semialdehyde dehydrogenase: asd (NK8_30540).
2-Oxoglutarate <=> L-Glutamate. L-Alanine + 2-Oxoglutarate <=> Pyruvate + L-Glutamate (R00258, EC 2.6.1.2). Catalysed by alanine-synthesizing transaminase: NK8_13620.
2-Oxoglutarate => Succinyl-CoA. 2-Oxoglutarate + CoA + NAD+ <=> Succinyl-CoA + CO2 + NADH + H+ (R08549, EC 1.2.1.105). Catalysed by 2-oxoglutarate dehydrogenase E1 component: NK8_16820, NK8_65460; dihydrolipoyl dehydrogenase: lpdA (NK8_09860), lpdA (NK8_16800), NK8_34770, NK8_41130, lpdA (NK8_64840); 2-oxoglutarate dehydrogenase E2 component (dihydrolipoamide succinyltransferase): odhB (NK8_16810).
2-Oxoadipate => Glutaryl-CoA. 2-Oxoadipate + CoA + NAD+ <=> Glutaryl-CoA + CO2 + NADH + H+ (R01933, EC 1.2.1.-). Catalysed by dihydrolipoyl dehydrogenase: lpdA, NK8_34770, NK8_41130; 2-oxoglutarate dehydrogenase E2 component (dihydrolipoamide succinyltransferase): odhB.
2-Oxoadipate <=> L-2-Aminoadipate. L-2-Aminoadipate + 2-Oxoglutarate <=> 2-Oxoadipate + L-Glutamate (R01939, EC 2.6.1.39). Catalysed by 2-aminoadipate transaminase: NK8_08560.
Pyruvate => Acetyl-CoA. Pyruvate + CoA + NAD+ <=> Acetyl-CoA + CO2 + NADH + H+ (R00209, EC 1.2.1.104). Catalysed by pyruvate dehydrogenase E1 component: aceE (NK8_09840), mdeB (NK8_38390); dihydrolipoyl dehydrogenase: lpdA, NK8_34770, NK8_41130; pyruvate dehydrogenase E2 component (dihydrolipoyllysine-residue acetyltransferase): aceF (NK8_09850), NK8_51110.
3-Methyl-2-oxobutanoic acid => 2-Methylpropanoyl-CoA. 3-Methyl-2-oxobutanoic acid + CoA + NAD+ <=> 2-Methylpropanoyl-CoA + CO2 + NADH + H+ (R01210, EC 1.2.1.25). Catalysed by dihydrolipoyl dehydrogenase: lpdA, NK8_34770, NK8_41130.
2-Oxobutanoate <=> (S)-2-Aminobutanoate. (S)-2-Aminobutanoate + 2-Oxoglutarate <=> 2-Oxobutanoate + L-Glutamate (R10991, EC 2.6.1.42). Catalysed by branched-chain amino acid aminotransferase: NK8_05290, NK8_57330.
(S)-3-Methyl-2-oxopentanoic acid => (S)-2-Methylbutanoyl-CoA. (S)-3-Methyl-2-oxopentanoic acid + CoA + NAD+ <=> (S)-2-Methylbutanoyl-CoA + CO2 + NADH + H+ (R03171, EC 1.2.1.25). Catalysed by dihydrolipoyl dehydrogenase: lpdA, NK8_34770, NK8_41130.
alpha-Isopropylmalate => (2R,3S)-3-Isopropylmalate. (2R,3S)-3-Isopropylmalate <=> alpha-Isopropylmalate (R10170, EC 4.2.1.33). Catalysed by 3-isopropylmalate/(R)-2-methylmalate dehydratase large subunit: leuC, NK8_55670; 3-isopropylmalate/(R)-2-methylmalate dehydratase small subunit: leuD, NK8_69570.
(2R,3S)-3-Isopropylmalate => 4-Methyl-2-oxopentanoate. (2R,3S)-3-Isopropylmalate + NAD+ <=> 4-Methyl-2-oxopentanoate + CO2 + NADH + H+ (R10052, EC 1.1.1.85). Catalysed by 3-isopropylmalate dehydrogenase: leuB.
4-Methyl-2-oxopentanoate <=> L-Leucine. L-Leucine + 2-Oxoglutarate <=> 4-Methyl-2-oxopentanoate + L-Glutamate (R01090, EC 2.6.1.42). Catalysed by branched-chain amino acid aminotransferase: NK8_05290, NK8_57330.
4-Methyl-2-oxopentanoate => 3-Methylbutanoyl-CoA. 4-Methyl-2-oxopentanoate + CoA + NAD+ <=> 3-Methylbutanoyl-CoA + CO2 + NADH + H+ (R01651, EC 1.2.1.25). Catalysed by dihydrolipoyl dehydrogenase: lpdA, NK8_34770, NK8_41130.
L-Alanine <=> Pyruvate. L-Alanine + Glyoxylate <=> Pyruvate + Glycine (R00369, EC 2.6.1.44, 2.6.1.-). Catalysed by alanine-glyoxylate transaminase / serine-glyoxylate transaminase / serine-pyruvate transaminase: NK8_60350; 2-aminoadipate transaminase: NK8_08560.
2-(2'-Methylthio)ethylmalic acid <=> 3-(2'-Methylthio)ethylmalic acid (R08620, EC 4.2.1.170). Catalysed by 3-isopropylmalate/(R)-2-methylmalate dehydratase large subunit: leuC, NK8_55670.
Links 2-Oxo-5-methylthiopentanoic acid and Homomethionine. 2-Oxo-5-methylthiopentanoic acid + L-Amino acid <=> Homomethionine + 2-Oxo acid (R08622, EC 2.6.1.-). Catalysed by branched-chain amino acid aminotransferase: NK8_05290, NK8_57330.
2-(3'-Methylthio)propylmalic acid <=> 3-(3'-Methylthio)propylmalic acid (R08624, EC 4.2.1.170). Catalysed by 3-isopropylmalate/(R)-2-methylmalate dehydratase large subunit: leuC, NK8_55670.
Links 2-Oxo-6-methylthiohexanoic acid and Dihomomethionine. 2-Oxo-6-methylthiohexanoic acid + L-Amino acid <=> Dihomomethionine + 2-Oxo acid (R08626, EC 2.6.1.-). Catalysed by branched-chain amino acid aminotransferase: NK8_05290, NK8_57330.
2-(4'-Methylthio)butylmalic acid <=> 3-(4'-Methylthio)butylmalic acid (R08628, EC 4.2.1.170). Catalysed by 3-isopropylmalate/(R)-2-methylmalate dehydratase large subunit: leuC, NK8_55670.
2-(5'-Methylthio)pentylmalic acid <=> 3-(5'-Methylthio)pentylmalic acid (R08634, EC 4.2.1.170). Catalysed by 3-isopropylmalate/(R)-2-methylmalate dehydratase large subunit: leuC, NK8_55670.
2-(6'-Methylthio)hexylmalic acid <=> 3-(6'-Methylthio)hexylmalic acid (R08641, EC 4.2.1.170). Catalysed by 3-isopropylmalate/(R)-2-methylmalate dehydratase large subunit: leuC, NK8_55670.
2-(7'-Methylthio)heptylmalic acid <=> 3-(7'-Methylthio)heptylmalic acid (R08645, EC 4.2.1.170). Catalysed by 3-isopropylmalate/(R)-2-methylmalate dehydratase large subunit: leuC, NK8_55670.

Modules complete in this genome:
Valine/isoleucine biosynthesis, pyruvate => valine / 2-oxobutanoate => isoleucine (M00019)
Ornithine biosynthesis, glutamate => ornithine (M00028)
Citrate cycle, first carbon oxidation, oxaloacetate => 2-oxoglutarate (M00010)
Citrate cycle, second carbon oxidation, 2-oxoglutarate => oxaloacetate (M00011)
Leucine biosynthesis, 2-oxoisovalerate => 2-oxoisocaproate (M00432)
Pyruvate oxidation, pyruvate => acetyl-CoA (M00307)
